One subsystem of R_gnavus (DriesClose/Validation-PaRMMoSaHN), a genome-scale metabolic model of an organism or community that the file does not name: 10 reactions and 7 genes.

1. 3alpha-Hydroxy-5beta-cholanate:NAD+ oxidoreductase, EC 1.1.1.52
   NAD + Lithocholate <-> H+ + NADH + 3-Oxo-5beta-cholanate  (cytosol)
   Genes: BPNJPA_11620

2. 3,7,12-trioxo-5beta-cholanate dehydrogenase, EC 1.1.1.52
   NAD + Cholate <-> H+ + NADH + (5beta,7alpha,12alpha)-7,12-dihydroxy-3-oxocholan-24-oate  (cytosol)
   Genes: BPNJPA_11620

3. BAIAEUBSP-RXN, EC 1.1.1.395
   NAD + Choloyl-CoA <-> 2 H+ + NADH + 3-dehydrocholoyl-CoA  (cytosol)
   Genes: BPNJPA_11620

4. 3-dehydro-bile acid Δ4,6-reductase, EC 1.3.1.116
   H+ + NADH + 12alpha-Hydroxy-3-oxochola-4,6-dienoate -> NAD + 12-alpha-hydroxy-3 oxochol-4-enoate  (cytosol)
   Genes: BPNJPA_03350 or BPNJPA_03560 or BPNJPA_06575 or BPNJPA_08855

5. rxn43871_c0, EC 1.3.1.114
   H+ + NADH + 12-alpha-hydroxy-3 oxochol-4-enoate -> NAD + (5beta,12alpha)-12-hydroxy-3-oxocholan-24-oate  (cytosol)
   Genes: BPNJPA_07145 or BPNJPA_08170

6. 3alpha-hydroxycholanate dehydrogenase (NAD+) utilizing DCA, EC 1.1.1.52
   NAD + Deoxycholate <-> H+ + NADH + (5beta,12alpha)-12-hydroxy-3-oxocholan-24-oate  (cytosol)
   Genes: BPNJPA_11620

7. 3-hydroxy bile acid-CoA-ester 3-dehydrogenase, EC 1.1.1.395
   NAD + Chenodeoxycholoyl-CoA <-> 2 H+ + NADH + 3-dehydrochenodeoxycholoyl-CoA  (cytosol)
   Genes: BPNJPA_11620

8. 3-alpha hydroxysteroid dehydrogenase, NAD+ dependent, EC 1.1.1.52
   NAD [cytosol] + Cholate [extracellular space] <-> H+ [cytosol] + NADH [cytosol] + (5beta,7alpha,12alpha)-7,12-dihydroxy-3-oxocholan-24-oate [extracellular space]
   Genes: BPNJPA_11620

9. 3-dehydro-bile acid Δ4,6-reductase, EC 1.3.1.116
   H+ + NADH + 3-oxochol-4,6-dienoate-c0 -> NAD + 3-oxochol-4-en-24-oate-c0  (cytosol)
   Genes: BPNJPA_03350 or BPNJPA_03560 or BPNJPA_06575 or BPNJPA_08855

10. 3-dehydro-bile acid Δ4,6-reductase, EC 1.3.1.114
   H+ + NADH + 3-oxochol-4-en-24-oate-c0 -> NAD + 3-Oxo-5beta-cholanate  (cytosol)
   Genes: BPNJPA_07145 or BPNJPA_08170

Subsystem: bile acid 7beta-dehydroxylation